One subsystem of A_muciniphila (behzadk/ParaGEM), a genome-scale metabolic model of an organism or community that the file does not name: 5 reactions and 3 genes.
The model file names no subsystems; reactions are grouped by the subsystem or pathway that their identifiers have in BiGG, VMH, KEGG or MetaCyc, so a group may be only a fragment of its pathway.

- Agmatine + H2O -> H+ + Ammonium + N-Carbamoylputrescine in the cytosol. Agmatine deaminase (EC 3.5.3.12), encoded by ACD03962_1.
- 2 H+ + 2 H2O + N-Carbamoylputrescine -> Bicarbonate + Ammonium + Putrescine in the cytosol. N-carbamoylputrescine amidohydrolase, encoded by ACD05927_1.
- CO2 + 5,10-Methylenetetrahydrofolate + Nicotinamide adenine dinucleotide - reduced + Ammonium -> Glycine + Nicotinamide adenine dinucleotide + 5,6,7,8-Tetrahydrofolate in the cytosol. GLYCL 2 (EC 2.1.2.10), encoded by ACD04284_1.
- Ubiquinol-8 [cytosol] + Nitrate [periplasm] -> Ubiquinone-8 [cytosol] + H2O [periplasm] + Nitrite [periplasm]. Nitrate reductase (Ubiquinol-8), no gene assigned.
- 3 Menaquinol 8 [cytosol] + 2 H+ [periplasm] + Nitrite [periplasm] -> 3 Menaquinone 8 [cytosol] + 2 H2O [periplasm] + Ammonium [periplasm]. Nitrite Reductase (Menaquinole-8, periplasm), no gene assigned.

Genes: ACD03962_1, ACD05927_1, ACD04284_1

Subsystem: Nitrogen metabolism